One subsystem of NP_bin_63_pep (JianfengLiu1/Biohydrogen_GEMs_iMeta), a genome-scale metabolic model of an organism or community that the file does not name: 3 reactions and 1 gene.
The model file names no subsystems; reactions are grouped by the subsystem or pathway that their identifiers have in BiGG, VMH, KEGG or MetaCyc, so a group may be only a fragment of its pathway.

- ATP + CoA + Hexadecanoate (n-C16:0) => AMP + Palmitoyl-CoA (n-C16:0CoA) + Diphosphate in the cytosol. Fatty acid  CoA ligase  hexadecanoate (EC 6.2.1.3), encoded by NP_bin_63_GM001350. Rhea 30751, 30752; KEGG R01280; MetaNetX MNXR99153.
- ATP + CoA + Hexadecenoate (n-C16:1) => AMP + Hexadecenoyl-CoA (n-C16:1CoA) + Diphosphate in the cytosol. Fatty acid  CoA ligase  hexadecenoate, encoded by NP_bin_63_GM001350. MetaNetX MNXR99156.
- ATP + CoA + Octadecenoate (n-C18:1) => AMP + Octadecenoyl-CoA (n-C18:1CoA) + Diphosphate in the cytosol. Fatty acid  CoA ligase  octadecenoate, encoded by NP_bin_63_GM001350. MetaNetX MNXR99168.

Subsystem: Fatty acid activation